Mada106 (Talon-Jost/SynCom): sphingosine and sphingosine-1-phosphate metabolism
Organism: an organism or community that the file does not name
63 reactions and 21 genes.

reaction | equation | compartment | EC | gene rule | PMID
2,5-dioxopentanoate:NADP+ 5-oxidoreductase | H2O + NADP + 2,5-Dioxopentanoate ⇌ 2 H+ + 2-Oxoglutarate + NADPH | cytosol | 1.2.1.26 | gnl_DSMZ_unitig_0_quiver_consensus_1021411_1022826 or gnl_DSMZ_unitig_0_quiver_consensus_1032980_1034398 or gnl_DSMZ_unitig_0_quiver_consensus_1567961_1566486 or gnl_DSMZ_unitig_0_quiver_consensus_2459018_2457528 or gnl_DSMZ_unitig_0_quiver_consensus_2879809_2881311 or gnl_DSMZ_unitig_0_quiver_consensus_3071914_3070475 or gnl_DSMZ_unitig_0_quiver_consensus_3193510_3192083 | -
Acetaldehyde:NAD+ oxidoreductase | H2O + NAD + Acetaldehyde → 2 H+ + NADH + Acetate | cytosol | 1.2.1.5 | gnl_DSMZ_unitig_0_quiver_consensus_1021363_1022832 or gnl_DSMZ_unitig_0_quiver_consensus_1032980_1034398 or gnl_DSMZ_unitig_0_quiver_consensus_1567961_1566486 or gnl_DSMZ_unitig_0_quiver_consensus_2459042_2457567 or gnl_DSMZ_unitig_0_quiver_consensus_2879809_2881311 or gnl_DSMZ_unitig_0_quiver_consensus_3071914_3070475 | -
3-aminopropanal:NAD+ oxidoreductase | 2 H+ + NADH + beta-Alanine ⇌ H2O + NAD + 3-Aminopropanal | cytosol | 1.2.1.19, 1.5.1.35 | gnl_DSMZ_unitig_0_quiver_consensus_1021417_1022817 or gnl_DSMZ_unitig_0_quiver_consensus_1032980_1034398 or gnl_DSMZ_unitig_0_quiver_consensus_1567961_1566486 or gnl_DSMZ_unitig_0_quiver_consensus_2459042_2457567 or gnl_DSMZ_unitig_0_quiver_consensus_2879809_2881311 or gnl_DSMZ_unitig_0_quiver_consensus_3071914_3070475 | -
Butanoate:CoA ligase (AMP-forming) | ATP + CoA + Butyrate → PPi + H+ + AMP + Butyryl-CoA | cytosol | 6.2.1.3 | gnl_DSMZ_unitig_0_quiver_consensus_1199479_1197977 or gnl_DSMZ_unitig_0_quiver_consensus_1282971_1281625 or gnl_DSMZ_unitig_0_quiver_consensus_502272_503708 or gnl_DSMZ_unitig_0_quiver_consensus_905766_904294 | -
hexadecanoyl-CoA:NADP+ trans-2-oxidoreductase | H+ + NADPH + (2E)-Hexadecenoyl-CoA → NADP + Palmitoyl-CoA | cytosol | 1.3.1.8 | gnl_DSMZ_unitig_0_quiver_consensus_2304169_2303027 | -
Palmitate:CoA ligase (AMP-forming) | ATP + CoA + Palmitate → PPi + H+ + AMP + Palmitoyl-CoA | cytosol | 6.2.1.3 | gnl_DSMZ_unitig_0_quiver_consensus_1199479_1197977 or gnl_DSMZ_unitig_0_quiver_consensus_1282971_1281625 or gnl_DSMZ_unitig_0_quiver_consensus_502272_503708 or gnl_DSMZ_unitig_0_quiver_consensus_905766_904294 | -
D-Glyceraldehyde:NAD+ oxidoreductase | H2O + NAD + D-Glyceraldehyde → 2 H+ + NADH + Glycerate | cytosol | 1.2.1.3, 1.1.1.70 | gnl_DSMZ_unitig_0_quiver_consensus_1021411_1022826 or gnl_DSMZ_unitig_0_quiver_consensus_1032980_1034398 or gnl_DSMZ_unitig_0_quiver_consensus_1567961_1566486 or gnl_DSMZ_unitig_0_quiver_consensus_2879809_2881311 or gnl_DSMZ_unitig_0_quiver_consensus_3071914_3070475 | -
4-Aminobutyraldehyde:NAD+ oxidoreductase | H2O + NADP + 4-Aminobutanal → 2 H+ + NADPH + GABA | cytosol | 1.2.1.3, 1.1.1.70 | gnl_DSMZ_unitig_0_quiver_consensus_1021411_1022826 or gnl_DSMZ_unitig_0_quiver_consensus_1032980_1034398 or gnl_DSMZ_unitig_0_quiver_consensus_1567961_1566486 or gnl_DSMZ_unitig_0_quiver_consensus_2879809_2881311 or gnl_DSMZ_unitig_0_quiver_consensus_3071914_3070475 | -
hexadecanal:NADP+ delta2-oxidoreductase | H+ + NADPH + 2-trans-Hexadecenal → NADP + Hexadecanal | cytosol | 1.3.1.27 | gnl_DSMZ_unitig_0_quiver_consensus_171088_170102 or gnl_DSMZ_unitig_0_quiver_consensus_2018274_2017126 or gnl_DSMZ_unitig_0_quiver_consensus_2917569_2916103 or gnl_DSMZ_unitig_0_quiver_consensus_497545_498543 | -
4-aminobutanal:NAD+ 1-oxidoreductase | H2O + NAD + 4-Aminobutanal → 2 H+ + NADH + GABA | cytosol | 1.2.1.19, 1.5.1.35 | gnl_DSMZ_unitig_0_quiver_consensus_1021417_1022817 or gnl_DSMZ_unitig_0_quiver_consensus_1032980_1034398 or gnl_DSMZ_unitig_0_quiver_consensus_1567961_1566486 or gnl_DSMZ_unitig_0_quiver_consensus_2879809_2881311 or gnl_DSMZ_unitig_0_quiver_consensus_3071914_3070475 | -
Indole-3-acetaldehyde:NAD+ oxidoreductase | H2O + NAD + Indoleacetaldehyde ⇌ 2 H+ + NADH + Indoleacetate | cytosol | 1.2.1.3, 1.1.1.70 | gnl_DSMZ_unitig_0_quiver_consensus_1021411_1022826 or gnl_DSMZ_unitig_0_quiver_consensus_1032980_1034398 or gnl_DSMZ_unitig_0_quiver_consensus_1567961_1566486 or gnl_DSMZ_unitig_0_quiver_consensus_2879809_2881311 or gnl_DSMZ_unitig_0_quiver_consensus_3071914_3070475 | -
2-Propyn-1-al:NAD+ oxidoreductase | H2O + NAD + 2-Propyn-1-al ⇌ 2 H+ + NADH + Propynoate | cytosol | 1.2.1.3, 1.1.1.70 | gnl_DSMZ_unitig_0_quiver_consensus_1021411_1022826 or gnl_DSMZ_unitig_0_quiver_consensus_1032980_1034398 or gnl_DSMZ_unitig_0_quiver_consensus_1567961_1566486 or gnl_DSMZ_unitig_0_quiver_consensus_2879809_2881311 or gnl_DSMZ_unitig_0_quiver_consensus_3071914_3070475 | -
D-Glucuronolactone:NAD+ oxidoreductase | 2 H2O + NAD + Glucurone → 3 H+ + NADH + D-Glucarate | cytosol | 1.2.1.3, 1.1.1.70 | gnl_DSMZ_unitig_0_quiver_consensus_1021411_1022826 or gnl_DSMZ_unitig_0_quiver_consensus_1032980_1034398 or gnl_DSMZ_unitig_0_quiver_consensus_1567961_1566486 or gnl_DSMZ_unitig_0_quiver_consensus_2879809_2881311 or gnl_DSMZ_unitig_0_quiver_consensus_3071914_3070475 | -
4-Trimethylammoniobutanal:NAD+ 1-oxidoreductase | H2O + NAD + 4-Trimethylammoniobutanal ⇌ 2 H+ + NADH + gamma-butyrobetaine | cytosol | 1.2.1.47 | gnl_DSMZ_unitig_0_quiver_consensus_1021411_1022826 or gnl_DSMZ_unitig_0_quiver_consensus_1032977_1034404 or gnl_DSMZ_unitig_0_quiver_consensus_1567967_1566525 or gnl_DSMZ_unitig_0_quiver_consensus_2459018_2457528 or gnl_DSMZ_unitig_0_quiver_consensus_2879809_2881311 or gnl_DSMZ_unitig_0_quiver_consensus_3071914_3070475 or gnl_DSMZ_unitig_0_quiver_consensus_3193510_3192083 | -
3,4-Dihydroxyphenylacetaldehyde:NAD+ oxidoreductase | H2O + NAD + Protocatechuatealdehyde ⇌ 2 H+ + NADH + Homoprotocatechuate | cytosol | 1.2.1.29 | gnl_DSMZ_unitig_0_quiver_consensus_1021363_1022832 or gnl_DSMZ_unitig_0_quiver_consensus_1032980_1034398 or gnl_DSMZ_unitig_0_quiver_consensus_1567961_1566486 or gnl_DSMZ_unitig_0_quiver_consensus_2459042_2457567 or gnl_DSMZ_unitig_0_quiver_consensus_2879809_2881311 or gnl_DSMZ_unitig_0_quiver_consensus_3071914_3070475 | -
trans-Oct-2-enoyl-CoA reductase | H+ + NADPH + (2E)-Octenoyl-CoA → NADP + Octanoyl-CoA | cytosol | 1.3.1.8 | gnl_DSMZ_unitig_0_quiver_consensus_2304169_2303027 | -
trans-Dodec-2-enoyl-CoA reductase | H+ + NADPH + (2E)-Dodecenoyl-CoA → NADP + Lauroyl-CoA | cytosol | 1.3.1.8 | gnl_DSMZ_unitig_0_quiver_consensus_2304169_2303027 | -
(S)-Methylmalonate semialdehyde:NAD+ oxidoreductase | H2O + NAD + 3-Oxo-2-methylpropanoate ⇌ 2 H+ + NADH + Methylmalonate | cytosol | 1.2.1.3, 1.1.1.70 | gnl_DSMZ_unitig_0_quiver_consensus_1021411_1022826 or gnl_DSMZ_unitig_0_quiver_consensus_1032980_1034398 or gnl_DSMZ_unitig_0_quiver_consensus_1567961_1566486 or gnl_DSMZ_unitig_0_quiver_consensus_2879809_2881311 or gnl_DSMZ_unitig_0_quiver_consensus_3071914_3070475 | -
trans-Tetradec-2-enoyl-CoA reductase | H+ + NADPH + (2E)-Tetradecenoyl-CoA → NADP + Myristoyl-CoA | cytosol | 1.3.1.8 | gnl_DSMZ_unitig_0_quiver_consensus_2304169_2303027 | -
Imidazole acetaldehyde:NAD+ oxidoreductase | H2O + NAD + Imidazole acetaldehyde ⇌ 2 H+ + NADH + 4-Imidazoleacetate | cytosol | 1.2.1.3, 1.1.1.70 | gnl_DSMZ_unitig_0_quiver_consensus_1021411_1022826 or gnl_DSMZ_unitig_0_quiver_consensus_1032980_1034398 or gnl_DSMZ_unitig_0_quiver_consensus_1567961_1566486 or gnl_DSMZ_unitig_0_quiver_consensus_2879809_2881311 or gnl_DSMZ_unitig_0_quiver_consensus_3071914_3070475 | -
3alpha,7alpha-Dihydroxy-5beta-cholestan-26-al:NAD+ oxidoreductase | H2O + NAD + 3alpha,7alpha-Dihydroxy-5beta-cholestan-26-al ⇌ 2 H+ + NADH + 3alpha,7alpha-Dihydroxy-5beta-cholestanate | cytosol | 1.2.1.3, 1.1.1.70 | gnl_DSMZ_unitig_0_quiver_consensus_1021411_1022826 or gnl_DSMZ_unitig_0_quiver_consensus_1032980_1034398 or gnl_DSMZ_unitig_0_quiver_consensus_1567961_1566486 or gnl_DSMZ_unitig_0_quiver_consensus_2879809_2881311 or gnl_DSMZ_unitig_0_quiver_consensus_3071914_3070475 | -
trans-Dec-2-enoyl-CoA reductase | H+ + NADPH + (2E)-Decenoyl-CoA → NADP + Decanoyl-CoA | cytosol | 1.3.1.8 | gnl_DSMZ_unitig_0_quiver_consensus_2304169_2303027 | -
3,4-Dihydroxymandelaldehyde:NAD+ oxidoreductase | H2O + NAD + 3,4-Dihydroxymandelaldehyde ⇌ 2 H+ + NADH + Dihydroxymandelic acid | cytosol | 1.2.1.5 | gnl_DSMZ_unitig_0_quiver_consensus_1021363_1022832 or gnl_DSMZ_unitig_0_quiver_consensus_1032980_1034398 or gnl_DSMZ_unitig_0_quiver_consensus_1567961_1566486 or gnl_DSMZ_unitig_0_quiver_consensus_2459042_2457567 or gnl_DSMZ_unitig_0_quiver_consensus_2879809_2881311 or gnl_DSMZ_unitig_0_quiver_consensus_3071914_3070475 | -
3-Methoxy-4-hydroxyphenylglycolaldehyde:NAD+ oxidoreductase | H2O + NAD + 3-Methoxy-4-hydroxyphenylglycolaldehyde ⇌ 2 H+ + NADH + Vanillylmandelic acid | cytosol | 1.2.1.5 | gnl_DSMZ_unitig_0_quiver_consensus_1021363_1022832 or gnl_DSMZ_unitig_0_quiver_consensus_1032980_1034398 or gnl_DSMZ_unitig_0_quiver_consensus_1567961_1566486 or gnl_DSMZ_unitig_0_quiver_consensus_2459042_2457567 or gnl_DSMZ_unitig_0_quiver_consensus_2879809_2881311 or gnl_DSMZ_unitig_0_quiver_consensus_3071914_3070475 | -
5-Hydroxyindoleacetaldehyde:NAD+ oxidoreductase | H2O + NAD + 5-Hydroxyindoleacetaldehyde ⇌ 2 H+ + NADH + 5-Hydroxyindoleacetate | cytosol | 1.2.1.3, 1.1.1.70 | gnl_DSMZ_unitig_0_quiver_consensus_1021411_1022826 or gnl_DSMZ_unitig_0_quiver_consensus_1032980_1034398 or gnl_DSMZ_unitig_0_quiver_consensus_1567961_1566486 or gnl_DSMZ_unitig_0_quiver_consensus_2879809_2881311 or gnl_DSMZ_unitig_0_quiver_consensus_3071914_3070475 | -
N4-Acetylaminobutanal:NAD+ oxidoreductase | H2O + NAD + N4-Acetylaminobutanal ⇌ 2 H+ + NADH + 4-Acetamidobutanoate | cytosol | 1.2.1.3, 1.1.1.70 | gnl_DSMZ_unitig_0_quiver_consensus_1021411_1022826 or gnl_DSMZ_unitig_0_quiver_consensus_1032980_1034398 or gnl_DSMZ_unitig_0_quiver_consensus_1567961_1566486 or gnl_DSMZ_unitig_0_quiver_consensus_2879809_2881311 or gnl_DSMZ_unitig_0_quiver_consensus_3071914_3070475 | -
Chloroacetaldehyde:NAD+ oxidoreductase | H2O + NAD + 2-Chloroethanal ⇌ 2 H+ + NADH + Chloroacetic acid | cytosol | 1.2.1.3, 1.1.1.70 | gnl_DSMZ_unitig_0_quiver_consensus_1021411_1022826 or gnl_DSMZ_unitig_0_quiver_consensus_1032980_1034398 or gnl_DSMZ_unitig_0_quiver_consensus_1567961_1566486 or gnl_DSMZ_unitig_0_quiver_consensus_2879809_2881311 or gnl_DSMZ_unitig_0_quiver_consensus_3071914_3070475 | -
Aldehyde:NAD+ oxidoreductase | H2O + NAD + Perillaldehyde ⇌ 2 H+ + NADH + Perillic acid | cytosol | 1.2.1.3, 1.1.1.70 | gnl_DSMZ_unitig_0_quiver_consensus_1021411_1022826 or gnl_DSMZ_unitig_0_quiver_consensus_1032980_1034398 or gnl_DSMZ_unitig_0_quiver_consensus_1567961_1566486 or gnl_DSMZ_unitig_0_quiver_consensus_2879809_2881311 or gnl_DSMZ_unitig_0_quiver_consensus_3071914_3070475 | -
trans-Hex-2-enoyl-CoA reductase | H+ + NADPH + (2E)-Hexenoyl-CoA → NADP + Hexanoyl-CoA | cytosol | 1.3.1.8 | gnl_DSMZ_unitig_0_quiver_consensus_2304169_2303027 | -
FACOAL140(ISO) | ATP + CoA + fa1 → PPi + AMP + fa1coa | cytosol | 6.2.1.3 | gnl_DSMZ_unitig_0_quiver_consensus_1199479_1197977 or gnl_DSMZ_unitig_0_quiver_consensus_1282971_1281625 or gnl_DSMZ_unitig_0_quiver_consensus_502272_503708 or gnl_DSMZ_unitig_0_quiver_consensus_905766_904294 | -
FACOAL150(anteiso) | ATP + CoA + fa4 → PPi + AMP + fa4coa | cytosol | 6.2.1.3 | gnl_DSMZ_unitig_0_quiver_consensus_1199479_1197977 or gnl_DSMZ_unitig_0_quiver_consensus_1282971_1281625 or gnl_DSMZ_unitig_0_quiver_consensus_502272_503708 or gnl_DSMZ_unitig_0_quiver_consensus_905766_904294 | -
FACOAL150(ISO) | ATP + CoA + fa3 → PPi + AMP + fa3coa | cytosol | 6.2.1.3 | gnl_DSMZ_unitig_0_quiver_consensus_1199479_1197977 or gnl_DSMZ_unitig_0_quiver_consensus_1282971_1281625 or gnl_DSMZ_unitig_0_quiver_consensus_502272_503708 or gnl_DSMZ_unitig_0_quiver_consensus_905766_904294 | -
FACOAL160(ISO) | ATP + CoA + fa6 → PPi + AMP + fa6coa | cytosol | 6.2.1.3 | gnl_DSMZ_unitig_0_quiver_consensus_1199479_1197977 or gnl_DSMZ_unitig_0_quiver_consensus_1282971_1281625 or gnl_DSMZ_unitig_0_quiver_consensus_502272_503708 or gnl_DSMZ_unitig_0_quiver_consensus_905766_904294 | -
FACOAL170(anteiso) | ATP + CoA + fa12 → PPi + AMP + fa12coa | cytosol | 6.2.1.3 | gnl_DSMZ_unitig_0_quiver_consensus_1199479_1197977 or gnl_DSMZ_unitig_0_quiver_consensus_1282971_1281625 or gnl_DSMZ_unitig_0_quiver_consensus_502272_503708 or gnl_DSMZ_unitig_0_quiver_consensus_905766_904294 | -
FACOAL170(ISO) | ATP + CoA + fa11 → PPi + AMP + fa11coa | cytosol | 6.2.1.3 | gnl_DSMZ_unitig_0_quiver_consensus_1199479_1197977 or gnl_DSMZ_unitig_0_quiver_consensus_1282971_1281625 or gnl_DSMZ_unitig_0_quiver_consensus_502272_503708 or gnl_DSMZ_unitig_0_quiver_consensus_905766_904294 | -
acyl-coenzyme A ligase | ATP + CoA + Myristic acid → PPi + H+ + AMP + Myristoyl-CoA | cytosol | 6.2.1.3 | gnl_DSMZ_unitig_0_quiver_consensus_1199479_1197977 or gnl_DSMZ_unitig_0_quiver_consensus_1282971_1281625 or gnl_DSMZ_unitig_0_quiver_consensus_502272_503708 or gnl_DSMZ_unitig_0_quiver_consensus_905766_904294 | -
fatty-acid-CoA ligase (decanoate transport via vectoral Co-A coupling) | ATP [cytosol] + CoA [cytosol] + H+ [extracellular space] + Decanoate [extracellular space] → PPi [cytosol] + 2 H+ [cytosol] + AMP [cytosol] + Decanoyl-CoA [cytosol] | several | 6.2.1.3 | gnl_DSMZ_unitig_0_quiver_consensus_1199479_1197977 or gnl_DSMZ_unitig_0_quiver_consensus_1282971_1281625 or gnl_DSMZ_unitig_0_quiver_consensus_502272_503708 or gnl_DSMZ_unitig_0_quiver_consensus_905766_904294 | -
fatty-acid-CoA ligase (dodecanoate transport via vectoral Co-A coupling) | ATP [cytosol] + CoA [cytosol] + H+ [extracellular space] + ddca [extracellular space] → PPi [cytosol] + 2 H+ [cytosol] + AMP [cytosol] + Lauroyl-CoA [cytosol] | several | 6.2.1.3 | gnl_DSMZ_unitig_0_quiver_consensus_1199479_1197977 or gnl_DSMZ_unitig_0_quiver_consensus_1282971_1281625 or gnl_DSMZ_unitig_0_quiver_consensus_502272_503708 or gnl_DSMZ_unitig_0_quiver_consensus_905766_904294 | -
fatty-acid-CoA ligase (tetradecanoate transport via vectoral Co-A coupling) | ATP [cytosol] + CoA [cytosol] + H+ [extracellular space] + Myristic acid [extracellular space] → PPi [cytosol] + 2 H+ [cytosol] + AMP [cytosol] + Myristoyl-CoA [cytosol] | several | 6.2.1.3 | gnl_DSMZ_unitig_0_quiver_consensus_1199479_1197977 or gnl_DSMZ_unitig_0_quiver_consensus_1282971_1281625 or gnl_DSMZ_unitig_0_quiver_consensus_502272_503708 or gnl_DSMZ_unitig_0_quiver_consensus_905766_904294 | -
fatty-acid-CoA ligase (tetradecenoate transport via vectoral Co-A coupling) | ATP [cytosol] + CoA [cytosol] + H+ [extracellular space] + tetradecenoate [extracellular space] → PPi [cytosol] + H+ [cytosol] + AMP [cytosol] + Tetradecenoyl-CoA [cytosol] | several | 6.2.1.3 | gnl_DSMZ_unitig_0_quiver_consensus_1199479_1197977 or gnl_DSMZ_unitig_0_quiver_consensus_1282971_1281625 or gnl_DSMZ_unitig_0_quiver_consensus_502272_503708 or gnl_DSMZ_unitig_0_quiver_consensus_905766_904294 | -
fatty-acid-CoA ligase (hexadecanoate transport via vectoral Co-A coupling) | ATP [cytosol] + CoA [cytosol] + H+ [extracellular space] + Palmitate [extracellular space] → PPi [cytosol] + 2 H+ [cytosol] + AMP [cytosol] + Palmitoyl-CoA [cytosol] | several | 6.2.1.3 | gnl_DSMZ_unitig_0_quiver_consensus_1199479_1197977 or gnl_DSMZ_unitig_0_quiver_consensus_1282971_1281625 or gnl_DSMZ_unitig_0_quiver_consensus_502272_503708 or gnl_DSMZ_unitig_0_quiver_consensus_905766_904294 | -
fatty-acid-CoA ligase (hexadecenoate transport via vectoral Co-A coupling) | ATP [cytosol] + CoA [cytosol] + H+ [extracellular space] + hexadecenoate [extracellular space] → PPi [cytosol] + H+ [cytosol] + AMP [cytosol] + Hexadecenoyl-CoA [cytosol] | several | 6.2.1.3 | gnl_DSMZ_unitig_0_quiver_consensus_1199479_1197977 or gnl_DSMZ_unitig_0_quiver_consensus_1282971_1281625 or gnl_DSMZ_unitig_0_quiver_consensus_502272_503708 or gnl_DSMZ_unitig_0_quiver_consensus_905766_904294 | -
fatty-acid-CoA ligase (octadecanoate transport via vectoral Co-A coupling) | ATP [cytosol] + CoA [cytosol] + H+ [extracellular space] + ocdca [extracellular space] → PPi [cytosol] + 2 H+ [cytosol] + AMP [cytosol] + strcoa [cytosol] | several | 6.2.1.3 | gnl_DSMZ_unitig_0_quiver_consensus_1199479_1197977 or gnl_DSMZ_unitig_0_quiver_consensus_1282971_1281625 or gnl_DSMZ_unitig_0_quiver_consensus_502272_503708 or gnl_DSMZ_unitig_0_quiver_consensus_905766_904294 | -
fatty-acid-CoA ligase (octadecenoate transport via vectoral Co-A coupling) | ATP [cytosol] + CoA [cytosol] + H+ [extracellular space] + octadecenoate [extracellular space] → PPi [cytosol] + H+ [cytosol] + AMP [cytosol] + Octadecenoyl-CoA [cytosol] | several | 6.2.1.3 | gnl_DSMZ_unitig_0_quiver_consensus_1199479_1197977 or gnl_DSMZ_unitig_0_quiver_consensus_1282971_1281625 or gnl_DSMZ_unitig_0_quiver_consensus_502272_503708 or gnl_DSMZ_unitig_0_quiver_consensus_905766_904294 | -
fatty-acid-CoA ligase (hexanoate transport via vectoral Co-A coupling) | ATP [cytosol] + CoA [cytosol] + H+ [extracellular space] + Hexanoate [extracellular space] → PPi [cytosol] + 2 H+ [cytosol] + AMP [cytosol] + Hexanoyl-CoA [cytosol] | several | 6.2.1.3 | gnl_DSMZ_unitig_0_quiver_consensus_1199479_1197977 or gnl_DSMZ_unitig_0_quiver_consensus_1282971_1281625 or gnl_DSMZ_unitig_0_quiver_consensus_502272_503708 or gnl_DSMZ_unitig_0_quiver_consensus_905766_904294 | -
fatty-acid-CoA ligase (octanoate transport via vectoral Co-A coupling) | ATP [cytosol] + CoA [cytosol] + H+ [extracellular space] + octanoate [extracellular space] → PPi [cytosol] + 2 H+ [cytosol] + AMP [cytosol] + Octanoyl-CoA [cytosol] | several | 6.2.1.3 | gnl_DSMZ_unitig_0_quiver_consensus_1199479_1197977 or gnl_DSMZ_unitig_0_quiver_consensus_1282971_1281625 or gnl_DSMZ_unitig_0_quiver_consensus_502272_503708 or gnl_DSMZ_unitig_0_quiver_consensus_905766_904294 | -
fatty-acid--CoA ligase (octadecynoate) | ATP + CoA + octadecynoate → PPi + AMP + Octadecynoyl-CoA | cytosol | 6.2.1.3 | gnl_DSMZ_unitig_0_quiver_consensus_1199479_1197977 or gnl_DSMZ_unitig_0_quiver_consensus_1282971_1281625 or gnl_DSMZ_unitig_0_quiver_consensus_502272_503708 or gnl_DSMZ_unitig_0_quiver_consensus_905766_904294 | -
acyl-coenzyme A ligase | ATP + CoA + ocdca → PPi + H+ + AMP + strcoa | cytosol | 6.2.1.3 | gnl_DSMZ_unitig_0_quiver_consensus_1199479_1197977 or gnl_DSMZ_unitig_0_quiver_consensus_1282971_1281625 or gnl_DSMZ_unitig_0_quiver_consensus_502272_503708 or gnl_DSMZ_unitig_0_quiver_consensus_905766_904294 | -
acyl-coenzyme A ligase | ATP + CoA + ddca → PPi + H+ + AMP + Lauroyl-CoA | cytosol | 6.2.1.3 | gnl_DSMZ_unitig_0_quiver_consensus_1199479_1197977 or gnl_DSMZ_unitig_0_quiver_consensus_1282971_1281625 or gnl_DSMZ_unitig_0_quiver_consensus_502272_503708 or gnl_DSMZ_unitig_0_quiver_consensus_905766_904294 | -
fatty-acid--CoA ligase (decanoate), peroxisomal | ATP + CoA + Decanoate → PPi + H+ + AMP + Decanoyl-CoA | cytosol | 6.2.1.3 | gnl_DSMZ_unitig_0_quiver_consensus_1199479_1197977 or gnl_DSMZ_unitig_0_quiver_consensus_1282971_1281625 or gnl_DSMZ_unitig_0_quiver_consensus_502272_503708 or gnl_DSMZ_unitig_0_quiver_consensus_905766_904294 | -
1-octanal dehydrogenase (NAD+) | H2O + NAD + octanal ⇌ 2 H+ + NADH + octanoate | cytosol | 1.2.1.3, 1.1.1.70 | gnl_DSMZ_unitig_0_quiver_consensus_1021411_1022826 or gnl_DSMZ_unitig_0_quiver_consensus_1032980_1034398 or gnl_DSMZ_unitig_0_quiver_consensus_1567961_1566486 or gnl_DSMZ_unitig_0_quiver_consensus_2879809_2881311 or gnl_DSMZ_unitig_0_quiver_consensus_3071914_3070475 | -
octanoyl-CoA ligase | ATP + CoA + octanoate → PPi + H+ + AMP + Octanoyl-CoA | cytosol | 6.2.1.3 | gnl_DSMZ_unitig_0_quiver_consensus_1199479_1197977 or gnl_DSMZ_unitig_0_quiver_consensus_1282971_1281625 or gnl_DSMZ_unitig_0_quiver_consensus_502272_503708 or gnl_DSMZ_unitig_0_quiver_consensus_905766_904294 | -
fatty aldehyde dehydrogenase | H2O + NAD + 1-Octanal ⇌ 2 H+ + NADH + octanoate | cytosol | 1.2.1.3, 1.1.1.70 | gnl_DSMZ_unitig_0_quiver_consensus_1021411_1022826 or gnl_DSMZ_unitig_0_quiver_consensus_1032980_1034398 or gnl_DSMZ_unitig_0_quiver_consensus_1567961_1566486 or gnl_DSMZ_unitig_0_quiver_consensus_2879809_2881311 or gnl_DSMZ_unitig_0_quiver_consensus_3071914_3070475 | -
fatty-acid--CoA ligase (Iso-C16:1) | ATP + CoA + Fatty acid (Iso-C16:1) ⇌ PPi + H+ + AMP + Iso-C16:1 CoA | cytosol | 6.2.1.3 | gnl_DSMZ_unitig_0_quiver_consensus_1199479_1197977 or gnl_DSMZ_unitig_0_quiver_consensus_1282971_1281625 or gnl_DSMZ_unitig_0_quiver_consensus_502272_503708 or gnl_DSMZ_unitig_0_quiver_consensus_905766_904294 | -
fatty-acid--CoA ligase (anteiso-C17:1) | ATP + CoA + Fatty acid (Anteiso-C17:1) ⇌ PPi + H+ + AMP + Anteiso-C17:1 CoA | cytosol | 6.2.1.3 | gnl_DSMZ_unitig_0_quiver_consensus_1199479_1197977 or gnl_DSMZ_unitig_0_quiver_consensus_1282971_1281625 or gnl_DSMZ_unitig_0_quiver_consensus_502272_503708 or gnl_DSMZ_unitig_0_quiver_consensus_905766_904294 | -
fatty-acid--CoA ligase (Iso-C17:1) | ATP + CoA + Fatty acid (Iso-C17:1) ⇌ PPi + H+ + AMP + Iso-C17:1 CoA | cytosol | 6.2.1.3 | gnl_DSMZ_unitig_0_quiver_consensus_1199479_1197977 or gnl_DSMZ_unitig_0_quiver_consensus_1282971_1281625 or gnl_DSMZ_unitig_0_quiver_consensus_502272_503708 or gnl_DSMZ_unitig_0_quiver_consensus_905766_904294 | -
fatty-acid--CoA ligase (Iso-C14:0) | ATP + CoA + fa1 → PPi + AMP + Iso-C14:0 CoA | cytosol | 6.2.1.3 | gnl_DSMZ_unitig_0_quiver_consensus_1199479_1197977 or gnl_DSMZ_unitig_0_quiver_consensus_1282971_1281625 or gnl_DSMZ_unitig_0_quiver_consensus_502272_503708 or gnl_DSMZ_unitig_0_quiver_consensus_905766_904294 | -
fatty-acid--CoA ligase (anteiso-C15:0) | ATP + CoA + fa4 → PPi + AMP + Anteiso-C15:0 CoA | cytosol | 6.2.1.3 | gnl_DSMZ_unitig_0_quiver_consensus_1199479_1197977 or gnl_DSMZ_unitig_0_quiver_consensus_1282971_1281625 or gnl_DSMZ_unitig_0_quiver_consensus_502272_503708 or gnl_DSMZ_unitig_0_quiver_consensus_905766_904294 | -
fatty-acid--CoA ligase (Iso-C15:0) | ATP + CoA + fa3 → PPi + AMP + Iso-C15:0 CoA | cytosol | 6.2.1.3 | gnl_DSMZ_unitig_0_quiver_consensus_1199479_1197977 or gnl_DSMZ_unitig_0_quiver_consensus_1282971_1281625 or gnl_DSMZ_unitig_0_quiver_consensus_502272_503708 or gnl_DSMZ_unitig_0_quiver_consensus_905766_904294 | -
fatty-acid--CoA ligase (Iso-C16:0) | ATP + CoA + fa6 → PPi + AMP + Iso-C16:0 CoA | cytosol | 6.2.1.3 | gnl_DSMZ_unitig_0_quiver_consensus_1199479_1197977 or gnl_DSMZ_unitig_0_quiver_consensus_1282971_1281625 or gnl_DSMZ_unitig_0_quiver_consensus_502272_503708 or gnl_DSMZ_unitig_0_quiver_consensus_905766_904294 | -
fatty-acid--CoA ligase (Iso-C17:0) | ATP + CoA + fa11 → PPi + AMP + Iso-C17:0 CoA | cytosol | 6.2.1.3 | gnl_DSMZ_unitig_0_quiver_consensus_1199479_1197977 or gnl_DSMZ_unitig_0_quiver_consensus_1282971_1281625 or gnl_DSMZ_unitig_0_quiver_consensus_502272_503708 or gnl_DSMZ_unitig_0_quiver_consensus_905766_904294 | -
acyl coa transferase (c18:1(c9)) | ATP + CoA + Oleate → PPi + H+ + AMP + cis-octadec-9-enoyl-coa | cytosol | 6.2.1.3 | gnl_DSMZ_unitig_0_quiver_consensus_1199479_1197977 or gnl_DSMZ_unitig_0_quiver_consensus_1282971_1281625 or gnl_DSMZ_unitig_0_quiver_consensus_502272_503708 or gnl_DSMZ_unitig_0_quiver_consensus_905766_904294 | -
3-Butyn-1-al:NAD+ oxidoreductase | H2O + NAD + 3-Butyn-1-al ⇌ 2 H+ + NADH + 3-Butynoate | cytosol | 1.2.1.3, 1.1.1.70 | gnl_DSMZ_unitig_0_quiver_consensus_1021411_1022826 or gnl_DSMZ_unitig_0_quiver_consensus_1032980_1034398 or gnl_DSMZ_unitig_0_quiver_consensus_1567961_1566486 or gnl_DSMZ_unitig_0_quiver_consensus_2879809_2881311 or gnl_DSMZ_unitig_0_quiver_consensus_3071914_3070475 | -

Genes: gnl_DSMZ_unitig_0_quiver_consensus_1021411_1022826, gnl_DSMZ_unitig_0_quiver_consensus_1032980_1034398, gnl_DSMZ_unitig_0_quiver_consensus_1567961_1566486, gnl_DSMZ_unitig_0_quiver_consensus_2459018_2457528, gnl_DSMZ_unitig_0_quiver_consensus_2879809_2881311, gnl_DSMZ_unitig_0_quiver_consensus_3071914_3070475, gnl_DSMZ_unitig_0_quiver_consensus_3193510_3192083, gnl_DSMZ_unitig_0_quiver_consensus_1021363_1022832, gnl_DSMZ_unitig_0_quiver_consensus_2459042_2457567, gnl_DSMZ_unitig_0_quiver_consensus_1021417_1022817, gnl_DSMZ_unitig_0_quiver_consensus_1199479_1197977, gnl_DSMZ_unitig_0_quiver_consensus_1282971_1281625, gnl_DSMZ_unitig_0_quiver_consensus_502272_503708, gnl_DSMZ_unitig_0_quiver_consensus_905766_904294, gnl_DSMZ_unitig_0_quiver_consensus_2304169_2303027, gnl_DSMZ_unitig_0_quiver_consensus_171088_170102, gnl_DSMZ_unitig_0_quiver_consensus_2018274_2017126, gnl_DSMZ_unitig_0_quiver_consensus_2917569_2916103, gnl_DSMZ_unitig_0_quiver_consensus_497545_498543, gnl_DSMZ_unitig_0_quiver_consensus_1032977_1034404, gnl_DSMZ_unitig_0_quiver_consensus_1567967_1566525